Lactobacillus acidophilus strain WG-LB-IV (Tjmoutinho/Lactobacillus): Chloroalkane and chloroalkene degradation
Organism: Lactobacillus acidophilus
3 reactions and 3 genes.
The model file names no subsystems; reactions are grouped by the subsystem or pathway that their identifiers have in BiGG, VMH, KEGG or MetaCyc, so a group may be only a fragment of its pathway.

1. trans-3-Chloro-2-propene-1-ol:NAD+ oxidoreductase, EC 1.1.1.1
   NAD + trans-3-Chloro-2-propene-1-ol <-> NADH + H+ + 3-Chloroallyl aldehyde  (cytosol)
   Genes: 1579__SBML_DOT&SBML_DOT__peg_._132 or 1579__SBML_DOT&SBML_DOT__peg_._1703

2. cis-3-Chloro-2-propene-1-ol:NAD+ oxidoreductase, EC 1.1.1.1
   NAD + cis-3-Chloro-2-propene-1-ol <-> NADH + H+ + cis-3-Chloroallyl aldehyde  (cytosol)
   Genes: 1579__SBML_DOT&SBML_DOT__peg_._132 or 1579__SBML_DOT&SBML_DOT__peg_._1703

3. dichloromethane chloride-lyase (adding H2O; chloride-hydrolysing; formaldehyde-forming), EC 4.5.1.3
   H2O + Dichloromethane <-> Formaldehyde + 2 H+ + 2 Cl-  (cytosol)
   Genes: 1579__SBML_DOT&SBML_DOT__peg_._1848

Genes: 1579__SBML_DOT&SBML_DOT__peg_._132, 1579__SBML_DOT&SBML_DOT__peg_._1703, 1579__SBML_DOT&SBML_DOT__peg_._1848